Terpenoid backbone biosynthesis in Methylotuvimicrobium alcaliphilum 20Z
Subsystem of KBase model GCF_000968535.2, a genome-scale metabolic model of Methylotuvimicrobium alcaliphilum 20Z. It holds 12 reactions and 8 genes.
The model file names no subsystems; reactions are grouped by the subsystem or pathway that their identifiers have in BiGG, VMH, KEGG or MetaCyc, so a group may be only a fragment of its pathway.

1. dimethyallyl diphosphate:NADP+ oxidoreductase, EC 1.17.1.2
   NADPH + H+ + 1-Hydroxy-2-methyl-2-butenyl 4-diphosphate => H2O + NADP + DMAPP  (cytosol)
   Genes: MEALZ_RS02000

2. Dimethylallyl-diphosphate:isopentenyl-diphosphate, EC 2.5.1.1
   Isopentenyldiphosphate + DMAPP => PPi + H+ + Geranyldiphosphate  (cytosol)
   Genes: MEALZ_RS15100 and MEALZ_RS17595

3. Geranyl-diphosphate:isopentenyl-diphosphate geranyltrans-transferase, EC 2.5.1.10
   Isopentenyldiphosphate + Geranyldiphosphate => PPi + H+ + Farnesyldiphosphate  (cytosol)
   Genes: MEALZ_RS15100 and MEALZ_RS17595

4. trans,trans-Farnesyl-diphosphate:isopentenyl-diphosphate farnesyltranstransferase, EC 2.5.1.29
   Isopentenyldiphosphate + Farnesyldiphosphate => PPi + H+ + Geranylgeranyl diphosphate  (cytosol)
   Genes: MEALZ_RS17595

5. Undecaprenyl diphosphate synthase, EC 2.5.1.31
   8 Isopentenyldiphosphate + Farnesyldiphosphate <=> 8 PPi + 8 H+ + Bactoprenyl diphosphate  (cytosol)
   Genes: MEALZ_RS14415

6. 1-Deoxy-D-xylulose-5-phosphate isomeroreductase, EC 1.1.1.267
   NADP + 2-C-methyl-D-erythritol4-phosphate <=> NADPH + H+ + 1-deoxy-D-xylulose5-phosphate  (cytosol)
   Genes: MEALZ_RS14405

7. 1-hydroxy-2-methyl-2-(E)-butenyl 4-diphosphate reductase (dmpp), EC 1.17.1.2
   NADH + H+ + 1-Hydroxy-2-methyl-2-butenyl 4-diphosphate => H2O + NAD + DMAPP  (cytosol)
   Genes: MEALZ_RS02000

8. isopentenyl-diphosphate:NAD+ oxidoreductase, EC 1.17.1.2
   NADH + H+ + 1-Hydroxy-2-methyl-2-butenyl 4-diphosphate => H2O + NAD + Isopentenyldiphosphate  (cytosol)
   Genes: MEALZ_RS02000

9. CTP: 2-C-Methyl-D-erythritol 4-phosphate cytidylyltransferase, EC 2.7.7.60
   CTP + 2-C-methyl-D-erythritol4-phosphate <=> PPi + 4--cytidine5-diphospho-2-C-methyl-D-erythritol  (cytosol)
   Genes: MEALZ_RS07150

10. ATP:4-(Cytidine 5'-diphospho)-2-C-methyl-D-erythritol 2-phosphotransferase, EC 2.7.1.148
   ATP + 4--cytidine5-diphospho-2-C-methyl-D-erythritol <=> ADP + H+ + 2-phospho-4--cytidine5-diphospho-2-C-methyl-D-erythritol  (cytosol)
   Genes: MEALZ_RS16480

11. 2-Phospho-4-(cytidine 5'-diphospho)-2-C-methyl-D-erythritol CMP-lyase (cyclizing), EC 4.6.1.12
   2-phospho-4--cytidine5-diphospho-2-C-methyl-D-erythritol <=> CMP + 2-C-methyl-D-erythritol2-4-cyclodiphosphate  (cytosol)
   Genes: MEALZ_RS07155

12. isopentenyl-diphosphate:NAD(P)+ oxidoreductase, EC 1.17.1.2
   NADPH + H+ + 1-Hydroxy-2-methyl-2-butenyl 4-diphosphate => H2O + NADP + Isopentenyldiphosphate  (cytosol)
   Genes: MEALZ_RS02000

Genes: MEALZ_RS02000, MEALZ_RS17595, MEALZ_RS14405, MEALZ_RS07155, MEALZ_RS16480, MEALZ_RS07150, MEALZ_RS15100, MEALZ_RS14415